One subsystem of Lactobacillus kisonensis F0435 (Tjmoutinho/Lactobacillus), a genome-scale metabolic model of Lentilactobacillus kisonensis F0435: 7 reactions and 10 genes.
The model file names no subsystems; reactions are grouped by the subsystem or pathway that their identifiers have in BiGG, VMH, KEGG or MetaCyc, so a group may be only a fragment of its pathway.

1. rxn04723, EC 1.2.1.-
   H2O + NAD + 3-Methylsalicylaldehyde ⇌ NADH + 2 H+ + 3-Methylsalicylate  (cytosol)
   Genes: 797516_._3_._peg_._2098 or 797516_._3_._peg_._2099

2. (2-naphthyl)methanol:NAD+ oxidoreductase, EC 1.1.1.1
   NAD + (2-Naphthyl)methanol ⇌ NADH + H+ + 2-Naphthaldehyde  (cytosol)
   Genes: 797516_._3_._peg_._1096 or 797516_._3_._peg_._1321 or 797516_._3_._peg_._133 or 797516_._3_._peg_._147 or 797516_._3_._peg_._1537 or 797516_._3_._peg_._1905 or 797516_._3_._peg_._453 or 797516_._3_._peg_._937

3. rxn04737, EC 1.2.1.-
   H2O + NAD + 2-Naphthaldehyde ⇌ NADH + 2 H+ + 2-Naphthoic acid  (cytosol)
   Genes: 797516_._3_._peg_._2098 or 797516_._3_._peg_._2099

4. salicylaldehyde:NAD+ oxidoreductase, EC 1.2.1.-, 1.2.1.65
   H2O + NAD + Salicylaldehyde ⇌ NADH + 2 H+ + SALC  (cytosol)
   Genes: 797516_._3_._peg_._2098 or 797516_._3_._peg_._2099

5. 1-hydroxymethylnaphthalene:NAD+ oxidoreductase, EC 1.1.1.1
   NAD + 1-Naphthalenemethanol ⇌ NADH + H+ + 1-Naphthaldehyde  (cytosol)
   Genes: 797516_._3_._peg_._1096 or 797516_._3_._peg_._1321 or 797516_._3_._peg_._133 or 797516_._3_._peg_._147 or 797516_._3_._peg_._1537 or 797516_._3_._peg_._1905 or 797516_._3_._peg_._453 or 797516_._3_._peg_._937

6. rxn04727, EC 1.2.1.-
   H2O + NAD + 1-Naphthaldehyde ⇌ NADH + 2 H+ + 1-Naphthoic acid  (cytosol)
   Genes: 797516_._3_._peg_._2098 or 797516_._3_._peg_._2099

7. rxn04744, EC 1.2.1.-
   H2O + NAD + 4-Hydroxymethylsalicylaldehyde ⇌ NADH + 2 H+ + 4-Hydroxymethylsalicylate  (cytosol)
   Genes: 797516_._3_._peg_._2098 or 797516_._3_._peg_._2099

Subsystem: Naphthalene degradation